Glutamate metabolism in Bacteroides fragilis YCH46
Subsystem of EMBL GEMs Bacteroides fragilis YCH46, a genome-scale metabolic model of Bacteroides fragilis YCH46. It holds 6 reactions and 8 genes.
The model file names no subsystems; reactions are grouped by the subsystem or pathway that their identifiers have in BiGG, VMH, KEGG or MetaCyc, so a group may be only a fragment of its pathway.

reaction | equation | compartment | EC | gene rule | PMID
Glutaminase | L-Glutamine + H2O => L-Glutamate + Ammonium | periplasm | 6.3.5.5 | YP_099942.1 or YP_101492.1 | -
Glutamine synthetase | ATP + L-Glutamate + Ammonium => ADP + L-Glutamine + H+ + Phosphate | cytosol | 6.3.1.2 | YP_098324.1 or YP_099530.1 | -
Glutaminase | L-Glutamine + H2O => L-Glutamate + Ammonium | cytosol | 6.3.5.5 | YP_097738.1 or YP_099520.1 or YP_101492.1 | -
Glutamate Decarboxylase | L-Glutamate + H+ => 4-Aminobutanoate + CO2 | cytosol | 4.1.1.15 | YP_097737.1 | -
Glutamate dehydrogenase  NAD | L-Glutamate + H2O + NAD+ => 2-Oxoglutarate + H+ + NADH + Ammonium | cytosol | 1.4.1.4 | YP_100884.1 | -
Glutamate dehydrogenase (NADP) | L-Glutamate + H2O + NADP+ <=> 2-Oxoglutarate + H+ + NADPH + Ammonium | cytosol | 1.4.1.4 | YP_100884.1 | -

Genes: YP_098324.1, YP_099530.1, YP_097737.1, YP_100884.1, YP_097738.1, YP_099520.1, YP_101492.1, YP_099942.1